Purine metabolism in Loigolactobacillus coryniformis subsp. coryniformis CECT 5711
Subsystem of Lactobacillus coryniformis subsp. coryniformis CECT 5711 (Tjmoutinho/Lactobacillus), a genome-scale metabolic model of Loigolactobacillus coryniformis subsp. coryniformis CECT 5711. It holds 45 reactions and 42 genes.
The model file names no subsystems; reactions are grouped by the subsystem or pathway that their identifiers have in BiGG, VMH, KEGG or MetaCyc, so a group may be only a fragment of its pathway.

- H2O + ATP -> ADP + Phosphate + H+ in the cytosol. ATP phosphohydrolase (protein-secreting) (EC 3.6.1.15, 3.6.1.3, 3.6.1.5), encoded by 1185325_._3_._peg_._2266 or (1185325_._3_._peg_._1465 or 1185325_._3_._peg_._327).
- H2O + Guanosine 3',5'-bis(diphosphate) -> PPi + GDP in the cytosol. guanosine-3',5'-bis(diphosphate) 3'-diphosphohydrolase (EC 3.1.7.2), encoded by 1185325_._3_._peg_._133.
- ATP + AMP + H+ <-> 2 ADP in the cytosol. ATP:AMP phosphotransferase (EC 2.7.4.3), encoded by 1185325_._3_._peg_._1948.
- GTP + trdrd -> H2O + dGTP + trdox in the cytosol. 2'-Deoxyguanosine 5'-triphosphate:oxydized-thioredoxin 2'-oxidoreductase (EC 1.17.4.2), encoded by 1185325_._3_._peg_._1934.
- ATP + Deoxyguanosine <-> ADP + H+ + dGMP in the cytosol. ATP:deoxyguanosine 5'-phosphotransferase (EC 2.7.1.113), encoded by ((1185325_._3_._peg_._1751 or 1185325_._3_._peg_._2379) and (1185325_._3_._peg_._1751 or 1185325_._3_._peg_._2379)) or (1185325_._3_._peg_._1751 or 1185325_._3_._peg_._2379).
- ATP + H+ + dGMP <-> ADP + dGDP in the cytosol. ATP:(d)GMP phosphotransferase (EC 2.7.4.12, 2.7.4.8), encoded by 1185325_._3_._peg_._360 or 1185325_._3_._peg_._360.
- H2O + Adenosine <-> D-Ribose + Adenine in the cytosol. Adenosine ribohydrolase (EC 3.2.2.1, 3.2.2.7, 3.2.2.8), encoded by 1185325_._3_._peg_._1633.
- H2O + Xanthosine <-> D-Ribose + XAN in the cytosol. Xanthosine ribohydrolase (EC 3.2.2.1, 3.2.2.8), encoded by 1185325_._3_._peg_._1633.
- H2O + Inosine <-> D-Ribose + HYXN in the cytosol. Inosine ribohydrolase (EC 3.2.2.1, 3.2.2.2, 3.2.2.8), encoded by 1185325_._3_._peg_._1633.
- H2O + Guanosine <-> D-Ribose + Guanine in the cytosol. Guanosine ribohydrolase (EC 3.2.2.1, 3.2.2.8), encoded by 1185325_._3_._peg_._1633.
- PRPP + Guanine -> PPi + H+ + GMP in the cytosol. GMP:diphosphate 5-phospho-alpha-D-ribosyltransferase (EC 2.4.2.22, 2.4.2.7, 2.4.2.8), encoded by 1185325_._3_._peg_._1996.
- NADPH + 2 H+ + GMP -> NADP + NH3 + IMP in the cytosol. inosine-5'-phosphate:NADP+ oxidoreductase (aminating) (EC 1.6.6.8, 1.7.1.7), encoded by 1185325_._3_._peg_._1616.
- GTP + L-Aspartate + IMP -> Phosphate + GDP + 2 H+ + Adenylosuccinate in the cytosol. IMP:L-aspartate ligase (GDP-forming) (EC 6.3.4.4), encoded by 1185325_._3_._peg_._2717.
- Adenylosuccinate <-> AMP + Fumarate in the cytosol. N6-(1,2-dicarboxyethyl)AMP AMP-lyase (fumarate-forming) (EC 4.3.2.2), encoded by 1185325_._3_._peg_._1339 or 1185325_._3_._peg_._1339.
- SAICAR <-> H+ + Fumarate + AICAR in the cytosol. 1-(5'-Phosphoribosyl)-5-amino-4-(N-succinocarboxamide)-imidazole AMP-lyase (EC 4.3.2.2), encoded by 1185325_._3_._peg_._1339 or 1185325_._3_._peg_._1339.
- 10-Formyltetrahydrofolate + AICAR <-> Tetrahydrofolate + FAICAR in the cytosol. 10-Formyltetrahydrofolate:5'-phosphoribosyl-5-amino-4-imidazolecarboxamide formyltransferase (EC 2.1.2.3), encoded by 1185325_._3_._peg_._1496 and 1185325_._3_._peg_._1496.
- 10-Formyltetrahydrofolate + GAR <-> H+ + Tetrahydrofolate + N-Formyl-GAR in the cytosol. 10-Formyltetrahydrofolate:5'-phosphoribosylglycinamide formyltransferase (EC 2.1.2.2), encoded by 1185325_._3_._peg_._1495 or 1185325_._3_._peg_._1495.
- H2O + ATP + L-Glutamine + N-Formyl-GAR -> ADP + Phosphate + L-Glutamate + H+ + 5'-Phosphoribosylformylglycinamidine in the cytosol. 5'-Phosphoribosylformylglycinamide:L-glutamine amido-ligase (ADP-forming) (EC 6.3.5.3), encoded by 1185325_._3_._peg_._1490 and 1185325_._3_._peg_._1491 and 1185325_._3_._peg_._1492.
- ATP + 5'-Phosphoribosylformylglycinamidine <-> ADP + Phosphate + H+ + AIR in the cytosol. 2-(Formamido)-N1-(5-phosphoribosyl)acetamidine cyclo-ligase (ADP-forming) (EC 6.3.3.1), encoded by 1185325_._3_._peg_._1494 or 1185325_._3_._peg_._1494.
- H2O + IMP <-> FAICAR in the cytosol. IMP 1,2-hydrolase (decyclizing) (EC 2.1.2.3, 3.5.4.10), encoded by 1185325_._3_._peg_._1496 and 1185325_._3_._peg_._1496.
- H2O + NAD + IMP <-> NADH + H+ + XMP in the cytosol. IMP:NAD+ oxidoreductase (EC 1.1.1.205), encoded by 1185325_._3_._peg_._61.
- ATP + H+ + GMP <-> ADP + GDP in the cytosol. ATP:GMP phosphotransferase (EC 2.7.4.8), encoded by 1185325_._3_._peg_._360 or 1185325_._3_._peg_._360.
- H2O + H+ + Guanine -> NH3 + XAN in the cytosol. Guanine aminohydrolase (EC 3.5.4.3), encoded by 1185325_._3_._peg_._1385 or 1185325_._3_._peg_._2513.
- H2O + NAD + HYXN <-> NADH + H+ + XAN in the cytosol. hypoxanthine:NAD+ oxidoreductase (EC 1.17.1.4), encoded by 1185325_._3_._peg_._1389 or 1185325_._3_._peg_._1388 or 1185325_._3_._peg_._1387.
- H2O + NAD + XAN -> NADH + H+ + Urate in the cytosol. xanthine:NAD+ oxidoreductase (EC 1.1.1.204, 1.17.1.4), encoded by 1185325_._3_._peg_._1387 and 1185325_._3_._peg_._1388 and 1185325_._3_._peg_._1389.
- PRPP + XAN -> PPi + H+ + XMP in the cytosol. XMP:pyrophosphate phosphoribosyltransferase (EC 2.4.2.22, 2.4.2.8), encoded by 1185325_._3_._peg_._1996 or 1185325_._3_._peg_._1342.
- PRPP + HYXN -> PPi + H+ + IMP in the cytosol. IMP:diphosphate phospho-D-ribosyltransferase (EC 2.4.2.8), encoded by 1185325_._3_._peg_._1996.
- H2O + H+ + Adenine -> NH3 + HYXN in the cytosol. Adenine aminohydrolase (EC 3.5.4.2), encoded by 1185325_._3_._peg_._2511 or 1185325_._3_._peg_._859.
- PRPP + Adenine -> PPi + AMP + H+ in the cytosol. AMP:diphosphate phospho-D-ribosyltransferase (EC 2.4.2.7, 2.4.2.8), encoded by 1185325_._3_._peg_._2506.
- H2O + L-Glutamine + PRPP -> PPi + L-Glutamate + H+ + 5-Phosphoribosylamine in the cytosol. 5-phosphoribosylamine:diphosphate phospho-alpha-D-ribosyltransferase (glutamate-amidating) (EC 2.4.2.14), encoded by 1185325_._3_._peg_._1493 or 1185325_._3_._peg_._801.
- ATP + L-Aspartate + 5'-Phosphoribosyl-4-carboxy-5-aminoimidazole -> ADP + Phosphate + H+ + SAICAR in the cytosol. 1-(5-Phosphoribosyl)-5-amino-4-carboxyimidazole:L-aspartate ligase (ADP-forming) (EC 6.3.2.6), encoded by 1185325_._3_._peg_._1489 or 1185325_._3_._peg_._1494.
- H2O + ADPribose -> AMP + 2 H+ + ribose-5-phosphate in the cytosol. ADPribose ribophosphohydrolase (EC 3.6.1.-, 3.6.1.13, 3.6.1.21), encoded by 1185325_._3_._peg_._580.
- ATP + Deoxyadenosine <-> ADP + H+ + dAMP in the cytosol. ATP:deoxyadenosine 5'-phosphotransferase (EC 2.7.1.76), encoded by (1185325_._3_._peg_._1751 or 1185325_._3_._peg_._2379) and (1185325_._3_._peg_._1751 or 1185325_._3_._peg_._2379).
- ATP + H+ + dAMP <-> ADP + dADP in the cytosol. ATP:dAMP phosphotransferase (EC 2.7.4.11, 2.7.4.3), encoded by 1185325_._3_._peg_._1948.
- ADP + trdrd -> H2O + dADP + trdox in the cytosol. 2'-Deoxyadenosine 5'-diphosphate:oxidized-thioredoxin 2'-oxidoreductase (EC 1.17.4.1), encoded by 1185325_._3_._peg_._1257 and 1185325_._3_._peg_._1258 and 1185325_._3_._peg_._2069.
- ATP + Sulfate <-> PPi + APS in the cytosol. ATP:sulfate adenylyltransferase (EC 2.7.7.4), encoded by 1185325_._3_._peg_._922 or 1185325_._3_._peg_._921.
- ATP + APS <-> ADP + 3-phosphoadenylylsulfate + H+ in the cytosol. ATP:adenylylsulfate 3'-phosphotransferase (EC 2.7.1.25), encoded by 1185325_._3_._peg_._921.
- ATP + GTP <-> AMP + 2 H+ + Guanosine 5'-triphosphate,3'-diphosphate in the cytosol. ATP:GTP 3'-diphosphotransferase (EC 2.7.6.5), encoded by 1185325_._3_._peg_._133 or 1185325_._3_._peg_._1606.
- ATP + Adenosine <-> ADP + AMP + H+ in the cytosol. ATP:adenosine 5'-phosphotransferase (EC 2.7.1.20, 2.7.1.74), encoded by 1185325_._3_._peg_._1914.
- GDP + trdrd -> H2O + dGDP + trdox in the cytosol. 2'-Deoxyguanosine 5'-diphosphate:oxidized-thioredoxin 2'-oxidoreductase (EC 1.17.4.1), encoded by 1185325_._3_._peg_._1257 and 1185325_._3_._peg_._1258 and 1185325_._3_._peg_._2069.
- H2O + 5-Hydroxyisourate -> H+ + 5-Hydroxy-2-oxo-4-ureido-2,5-dihydro-1H-imidazole-5-carboxylate in the cytosol. 5-Hydroxyisourate amidohydrolase (EC 3.5.2.17), encoded by 1185325_._3_._peg_._1739.
- 5-Hydroxy-2-oxo-4-ureido-2,5-dihydro-1H-imidazole-5-carboxylate -> CO2 + (R)-Allantoin in the cytosol. rxn04457, no gene assigned.
- H2O + H+ + Deoxyadenosine -> NH3 + Deoxyinosine in the cytosol. Deoxyadenosine aminohydrolase (EC 3.5.4.4), encoded by 1185325_._3_._peg_._2513.
- H2O + H+ + Adenosine -> NH3 + Inosine in the cytosol. Adenosine aminohydrolase (EC 3.5.4.4), encoded by 1185325_._3_._peg_._2513.
- ATP + trdrd -> H2O + dATP + trdox in the cytosol. 2'-Deoxyadenosine 5'-triphosphate:oxydized-thioredoxin 2'-oxidoreductase (EC 1.17.4.2), encoded by 1185325_._3_._peg_._1934.

Genes: 1185325_._3_._peg_._1996, 1185325_._3_._peg_._2266, 1185325_._3_._peg_._1465, 1185325_._3_._peg_._327, 1185325_._3_._peg_._1339, 1185325_._3_._peg_._1389, 1185325_._3_._peg_._1388, 1185325_._3_._peg_._1387, 1185325_._3_._peg_._921, 1185325_._3_._peg_._133, 1185325_._3_._peg_._1616, 1185325_._3_._peg_._1948, 1185325_._3_._peg_._2511, 1185325_._3_._peg_._859, 1185325_._3_._peg_._1934, 1185325_._3_._peg_._1751, 1185325_._3_._peg_._2379, 1185325_._3_._peg_._1633, 1185325_._3_._peg_._2506, 1185325_._3_._peg_._1493, 1185325_._3_._peg_._801, 1185325_._3_._peg_._2717, 1185325_._3_._peg_._360, 1185325_._3_._peg_._1489, 1185325_._3_._peg_._1494, 1185325_._3_._peg_._1342, 1185325_._3_._peg_._1496, 1185325_._3_._peg_._580, 1185325_._3_._peg_._1257, 1185325_._3_._peg_._1258, 1185325_._3_._peg_._2069, 1185325_._3_._peg_._922, 1185325_._3_._peg_._1606, 1185325_._3_._peg_._61, 1185325_._3_._peg_._1490, 1185325_._3_._peg_._1491, 1185325_._3_._peg_._1492, 1185325_._3_._peg_._1914, 1185325_._3_._peg_._1739, 1185325_._3_._peg_._1385, 1185325_._3_._peg_._2513, 1185325_._3_._peg_._1495